modelS_change_2_remove_GLUN_reaction_120917 (tjasakumelj/gem_sco): Amino Acid Metabolism
Organism: Streptomyces coelicolor A3(2)
3 reactions and 3 genes.
The model file names no subsystems; reactions are grouped by the subsystem or pathway that their identifiers have in BiGG, VMH, KEGG or MetaCyc, so a group may be only a fragment of its pathway.

1. L-alanine dehydrogenase, EC 1.4.1.1
   H2O + NAD+ + L-Alanine → H+ + NADH + Ammonium + Pyruvate  (cytoplasm)
   Genes: SCO1773

2. L-Glutamate 5-semialdehyde:NAD+ oxidoreductase, EC 1.2.1.88, 1.5.1.12
   H2O + NAD+ + L-Glutamate 5-semialdehyde → 2 H+ + NADH + L-Glutamate  (cytoplasm)
   Genes: SCO5520

3. ornithine transacetylase, EC 2.3.1.35
   L-Glutamate + N2-Acetyl-L-ornithine ⇌ N-Acetyl-L-glutamate + Ornithine  (cytoplasm)
   Genes: SCO1579

Genes: SCO1773, SCO1579, SCO5520